One subsystem of meoh_v2_KBase_model (marichards/methanococcus), a genome-scale metabolic model of an organism or community that the file does not name: 19 reactions and 17 genes.
The model file names no subsystems; reactions are grouped by the subsystem or pathway that their identifiers have in BiGG, VMH, KEGG or MetaCyc, so a group may be only a fragment of its pathway.

1. L-Aspartate:2-oxoglutarate aminotransferase, EC 2.6.1.57, 2.6.1.78
   Pretyrosine + Oxaloacetate ⇌ Prephenate + L-Aspartate  (cytosol_0)
   Genes: kb|g.575.peg.1072 or kb|g.575.peg.1527

2. Prephenate hydro-lyase (decarboxylating), EC 4.2.1.51, 4.2.1.91
   Prephenate + H+ → H2O + Phenylpyruvate + CO2  (cytosol_0)
   Genes: kb|g.575.peg.1528

3. Prephenate:NADP+ oxidoreductase(decarboxylating), EC 1.3.1.13
   Prephenate + NADP → p-hydroxyphenylpyruvate + NADPH + CO2  (cytosol_0)
   Genes: kb|g.575.peg.1514

4. Prephenate:NAD+ oxidoreductase(decarboxylating), EC 1.3.1.12
   Prephenate + NAD → p-hydroxyphenylpyruvate + NADH + CO2  (cytosol_0)
   Genes: kb|g.575.peg.1514

5. ATP:shikimate 3-phosphotransferase, EC 2.7.1.71
   Shikimate + ATP ⇌ 3-phosphoshikimate + ADP  (cytosol_0)
   Genes: kb|g.575.peg.320

6. Phosphoenolpyruvate:3-phosphoshikimate, EC 2.5.1.19
   Phosphoenolpyruvate + 3-phosphoshikimate ⇌ 5-O--1-Carboxyvinyl-3-phosphoshikimate + H+ + Phosphate  (cytosol_0)
   Genes: kb|g.575.peg.1205

7. 5-O-(1-Carboxyvinyl)-3-phosphoshikimate phosphate-lyase, EC 4.2.3.5
   5-O--1-Carboxyvinyl-3-phosphoshikimate → Chorismate + H+ + Phosphate  (cytosol_0)
   Genes: kb|g.575.peg.1333

8. Chorismate pyruvate-lyase (amino-accepting), EC 4.1.3.27
   Chorismate + NH3 → Pyruvate + H2O + H+ + Anthranilate  (cytosol_0)
   Genes: (kb|g.575.peg.1006) and (kb|g.575.peg.1005)

9. N-(5-Phospho-D-ribosyl)anthranilate:pyrophosphate, EC 2.4.2.18
   PRPP + Anthranilate → PPi + N-5-phosphoribosyl-anthranilate  (cytosol_0)
   Genes: kb|g.575.peg.1007

10. N-(5-Phospho-beta-D-ribosyl)anthranilate ketol-isomerase, EC 5.3.1.24
   N-5-phosphoribosyl-anthranilate ⇌ 1-(2-carboxyphenylamino)-1-deoxyribulose 5-phosphate  (cytosol_0)
   Genes: kb|g.575.peg.1004

11. 1-(2-Carboxyphenylamino)-1-deoxy-D-ribulose-5-phosphate, EC 4.1.1.48
   1-(2-carboxyphenylamino)-1-deoxyribulose 5-phosphate + H+ → Indoleglycerol phosphate + H2O + CO2  (cytosol_0)
   Genes: kb|g.575.peg.1008

12. (1S,2R)-1-C-(indol-3-yl)glycerol 3-phosphate, EC 4.1.2.8, 4.2.1.20
   Indoleglycerol phosphate ⇌ indol + Glyceraldehyde3-phosphate  (cytosol_0)
   Genes: (kb|g.575.peg.1002) and (kb|g.575.peg.1003)

13. L-Serine hydro-lyase (adding indoleglycerol-phosphate), EC 4.2.1.122, 4.2.1.20
   indol + L-Serine → H2O + L-Tryptophan  (cytosol_0)
   Genes: (kb|g.575.peg.1002) and (kb|g.575.peg.1003)

14. Chorismate pyruvate-lyase (amino-accepting), EC 4.1.3.27
   Chorismate + L-Glutamine → L-Glutamate + Pyruvate + H+ + Anthranilate  (cytosol_0)
   Genes: (kb|g.575.peg.1006) and (kb|g.575.peg.1005)

15. Chorismate pyruvatemutase, EC 5.4.99.5
   Chorismate → Prephenate  (cytosol_0)
   Genes: unknown gene

16. Shikimate:NADP+ 5-oxidoreductase, EC 1.1.1.25, 1.1.1.282
   Shikimate + NADP ⇌ 3-Dehydroshikimate + NADPH + H+  (cytosol_0)
   Genes: kb|g.575.peg.936

17. Phosphoenolpyruvate:D-erythrose-4-phosphate, EC 2.5.1.54, 4.1.2.15
   Phosphoenolpyruvate + D-Erythrose4-phosphate + H2O → H+ + DAHP + Phosphate  (cytosol_0)
   Genes: kb|g.575.peg.1528

18. 2-Dehydro-3-deoxy-D-arabino-heptonate 7-phosphate phosphate-lyase, EC 4.2.3.4
   DAHP → H+ + Phosphate + 5-Dehydroquinate  (cytosol_0)
   Genes: kb|g.575.peg.6

19. 3-Dehydroquinate hydro-lyase, EC 4.2.1.10
   5-Dehydroquinate → H2O + 3-Dehydroshikimate  (cytosol_0)
   Genes: kb|g.575.peg.1394

Genes: kb|g.575.peg.6, kb|g.575.peg.1002, kb|g.575.peg.1003, kb|g.575.peg.1008, kb|g.575.peg.1394, kb|g.575.peg.1072, kb|g.575.peg.1527, kb|g.575.peg.1528, kb|g.575.peg.1006, kb|g.575.peg.1005, kb|g.575.peg.1333, kb|g.575.peg.1205, kb|g.575.peg.1514, kb|g.575.peg.320, kb|g.575.peg.1004, kb|g.575.peg.936, kb|g.575.peg.1007

Subsystem: Phenylalanine, tyrosine and tryptophan biosynthesis